SRR9205836.asm1 (Gibbons-Lab/2021_microbiome_course_data): Purine metabolism
Organism: an organism or community that the file does not name
10 reactions and 7 genes.
The model file names no subsystems; reactions are grouped by the subsystem or pathway that their identifiers have in BiGG, VMH, KEGG or MetaCyc, so a group may be only a fragment of its pathway.

1. DGTP:pyruvate 2-O-phosphotransferase, cytosol (AGPOP), EC 2.7.1.40
   DGDP + H+ + Phosphoenolpyruvate → DGTP + Pyruvate  (cytosol)
   Genes: k141_11_39
   Rhea 30791, 30792; KEGG R01858; MetaNetX MNXR95613

2. ANTDR
   ATP + Reduced FMN → DATP + FMN C17H19N4O9P + H2O  (cytosol)
   Genes: k141_60_228

3. AP3S
   ADP + ATP + 4 H+ → P1,P3-Bis(5-adenosyl) triphosphate + Diphosphate  (cytosol)
   Genes: k141_60_341

4. TPHAP
   H2O + P1,P3-Bis(5-adenosyl) triphosphate → ADP + AMP + 5 H+  (cytosol)

5. Deoxyguanosine kinase (DGNSK), EC 2.7.1.113, 2.7.1.145, 2.7.1.74
   ATP + Deoxyguanosine → ADP + DGMP + H+  (cytosol)
   Genes: k141_60_243
   Rhea 19201, 19202; KEGG R01967; MetaNetX MNXR97323

6. GDPDPKE
   ATP + GTP + 6 H+ → AMP + PppGpp  (cytosol)
   Genes: k141_44_546

7. PPGPPDPE
   H2O + PppGpp → GTP + 7 H+ + Diphosphate  (cytosol)
   Genes: k141_44_546

8. Nucleoside diphosphate kinase  ATPIDP (NDPK9), EC 2.7.4.6
   ATP + IDP ⇌ ADP + ITP  (cytosol)
   Genes: k141_22_103 or k141_51_32
   Rhea 30347, 30348; KEGG R00722; MetaNetX MNXR101941

9. RNTR2_2
   Reduced FMN + GTP → DGTP + FMN C17H19N4O9P + H2O  (cytosol)
   Genes: k141_60_228

10. DATP:pyruvate O2-phosphotransferase Purine metabolism EC:2.7.1.40 (r0280)
   DADP + H+ + Phosphoenolpyruvate → DATP + Pyruvate  (cytosol)
   Genes: k141_11_39
   Rhea 30727, 30728; KEGG R01138; MetaNetX MNXR97145

Genes: k141_11_39, k141_60_228, k141_60_341, k141_60_243, k141_44_546, k141_22_103, k141_51_32